Reactions with no subsystem in Saccharomyces cerevisiae S288C (part 33 of 128)
Subsystem of modelSCE_Inulinase (edkerk/pcSecYeastSpecies), a genome-scale metabolic model of Saccharomyces cerevisiae S288C. It holds 21267 reactions and 874 genes.

- 120 GDP-alpha-D-mannose + YGL077C_M8_GNG_G2 → 120 GDP + YGL077C_M8_GNG_G3 in the Golgi. YGL077C M8 GLNG Golgi N linked glycosylation III sec MPoLII complex, no gene assigned.
- 4 GDP-alpha-D-mannose + YGL077C_M8_GNG_G3 → 4 GDP + YGL077C_M8_GNG_G4 in the Golgi. YGL077C M8 GLNG Golgi N linked glycosylation II sec Mnn1p Mnn2p Mnn5p complex, no gene assigned.
- YGL077C_M8_GNG_G4 → YGL077C_M8_GNG_G4_mature in the Golgi. YGL077C_M8_GNG_G4 Mature, no gene assigned.
- YGL080W_peptide → YGL080W_folding in the mitochondrion. YGL080W folding into m, no gene assigned.
- YGL080W_folding → YGL080W_misfolding in the mitochondrion. YGL080W Misfolding, no gene assigned.
- YGL080W_misfolding → YGL080W_subunit in the mitochondrion. YGL080W Misfolding, no gene assigned.
- 14 H2O + 14 ATP + YGL084C → 14 H+ + 14 phosphate + 14 ADP + YGL084C_misf in the endoplasmic reticulum. YGL084C ERAD misfold sec Kar2p complex, no gene assigned.
- YGL084C_misf → YGL084C_misf_G1 in the endoplasmic reticulum. YGL084C_ERAD2B, no gene assigned.
- YGL084C_misf_G1 → YGL084C_misf_G2 in the endoplasmic reticulum. YGL084C_ER no real function3, no gene assigned.
- YGL084C_misf_G2 → YGL084C_misf_G3 in the endoplasmic reticulum. YGL084C_ER no real function4, no gene assigned.
- YGL084C_misf_G3 → YGL084C_misf_G4 in the endoplasmic reticulum. YGL084C_GPImisfoldII, no gene assigned.
- YGL084C_misf_G4 → YGL084C_misf_G5 in the endoplasmic reticulum. YGL084C sec Cue1p Ubc6p Ubc7p Hrd1p Hrd3p Der1p complex, no gene assigned.
- YGL084C_misf_G4 → YGL084C_misf_G5 in the endoplasmic reticulum. YGL084C_ERADM2_sec_Cue1p_Ubc6p_Ubc7p_Doa10p_complex, no gene assigned.
- YGL084C_misf → YGL084C_misf2 in the endoplasmic reticulum. YGL084C_cycle_accumulation, no gene assigned.
- 140 H2O + 140 ATP + YGL084C_misf2 → 140 H+ + 140 phosphate + 140 ADP + YGL084C_misfolding_acc in the endoplasmic reticulum. YGL084C cycle accumulation sec acc kar2p complex, no gene assigned.
- YGL084C_misf_G6 → YGL084C_misfolding in the cytoplasm. YGL084C ERAD sec Dsk2p Rad23p Uba1p complex, no gene assigned.
- YGL084C_misfolding → YGL084C_subunit in the cytoplasm. YGL084C_degradation_misfolding_c, no gene assigned.
- 728 H2O + 728 ATP + YGL084C_subunit → 728 H+ + 728 phosphate + 18 L-glutamate + 13 L-methionine + 36 L-alanine + 9 L-glutamine + 728 ADP + 20 L-aspartate + 21 L-glycine + 29 L-arginine + 27 L-asparagine + 44 L-serine + 6 L-cysteine + 14 L-histidine + 55 L-isoleucine + 20 L-proline + 25 L-threonine + 18 L-tryptophan + 28 L-tyrosine + 71 L-leucine + 28 L-lysine + 45 L-phenylalanine + 34 L-valine in the cytoplasm. r_YGL084C_subunit_degradation, no gene assigned.
- H2O + GTP + YGL084C → H+ + phosphate + GDP + YGL084C_COP_coated in the endoplasmic reticulum. YGL084C_COPII_TransM_ERGL1B_sec_Sec12p_Sar1p_Sec23p_Sec24p_Bet1p_Bos1p_complex Pre budding complex forming for soluble proteins, no gene assigned.
- YGL084C → YGL084C_mature in the Golgi. YGL084C Mature, no gene assigned.
- YGL104C_peptide → YGL104C_folding in the mitochondrion. YGL104C folding into m, no gene assigned.
- YGL104C_folding → YGL104C_misfolding in the mitochondrion. YGL104C Misfolding, no gene assigned.
- YGL104C_misfolding → YGL104C_subunit in the mitochondrion. YGL104C Misfolding, no gene assigned.
- YGL119W_peptide → YGL119W_folding in the mitochondrion. YGL119W folding into m, no gene assigned.
- YGL119W_folding → YGL119W_misfolding in the mitochondrion. YGL119W Misfolding, no gene assigned.
- YGL119W_misfolding → YGL119W_subunit in the mitochondrion. YGL119W Misfolding, no gene assigned.
- YGL125W_peptide → YGL125W_folding in the mitochondrion. YGL125W folding into m, no gene assigned.
- YGL125W_folding → YGL125W_misfolding in the mitochondrion. YGL125W Misfolding, no gene assigned.
- YGL125W_misfolding → YGL125W_subunit in the mitochondrion. YGL125W Misfolding, no gene assigned.
- 6-O-2-O-((2-aminoethyl)phosphoryl)-alpha-D-mannosyl-(1-2)-{alpha-D-mannosyl-2-O-((2-aminoethyl)phosphoryl)-(1-2)-alpha-D-mannosyl-(1-6)-2-O-((2-aminoethyl)phosphoryl)-alpha-D-mannosyl-(1-4)-alpha-D-glucosaminyl}-O-acyl-1-phosphatidyl-1D-myo-inositol + YGL142C → H2O + YGL142C_GPI_G1 in the endoplasmic reticulum. YGL142C_GPI_the luminal part of the protein is attached to a GPI anchor via a phosphoethanolaminethe luminal part of the protein is attached to a GPI anchor via a phosphoethanolamine_GPIR_complex, no gene assigned.
- H2O + YGL142C_GPI_G2 → oleate + YGL142C_GPI_G3 in the endoplasmic reticulum. YGL142C_GPI_removal of the unsaturated acyl chain at the sn-2 position of diacylglycerol to form lyso-GPI_Per1p, no gene assigned.
- hexacosanoyl-CoA + YGL142C_GPI_G3 → H+ + CoA + YGL142C_GPI_G4 in the endoplasmic reticulum. YGL142C_GPI_C26 saturated acyl chain is transferred to the sn-2 position_Gup1p, no gene assigned.
- YGL142C_GPI_G6_misf_G6 → YGL142C_misfolding in the cytoplasm. YGL142C GPI G6 ERAD sec Dsk2p Rad23p Uba1p complex, no gene assigned.
- YGL142C_misfolding → YGL142C_subunit in the cytoplasm. YGL142C_degradation_misfolding_c, no gene assigned.
- 773 H2O + 773 ATP + YGL142C_subunit → 773 H+ + 773 phosphate + 31 L-glutamate + 10 L-methionine + 28 L-alanine + 12 L-glutamine + 773 ADP + 26 L-aspartate + 21 L-glycine + 25 L-arginine + 15 L-asparagine + 52 L-serine + 4 L-cysteine + 15 L-histidine + 42 L-isoleucine + 32 L-proline + 27 L-threonine + 14 L-tryptophan + 32 L-tyrosine + 88 L-leucine + 33 L-lysine + 63 L-phenylalanine + 26 L-valine in the cytoplasm. r_YGL142C_subunit_degradation, no gene assigned.
- YGL142C_GPI_G6 → YGL142C_GPI_G6_mature in the Golgi. YGL142C_GPI_G6 Mature, no gene assigned.
- 27 H2O + 27 ATP + YGL156W → 27 H+ + 27 phosphate + 27 ADP + YGL156W_misf in the endoplasmic reticulum. YGL156W ERAD misfold sec Kar2p complex, no gene assigned.
- YGL156W_misf → YGL156W_misf_G1 in the endoplasmic reticulum. YGL156W_ERAD2B, no gene assigned.
- YGL156W_misf_G1 → YGL156W_misf_G2 in the endoplasmic reticulum. YGL156W_ER no real function3, no gene assigned.
- YGL156W_misf_G2 → YGL156W_misf_G3 in the endoplasmic reticulum. YGL156W_ER no real function4, no gene assigned.
- YGL156W_misf_G3 → YGL156W_misf_G4 in the endoplasmic reticulum. YGL156W_GPImisfoldII, no gene assigned.
- YGL156W_misf_G4 → YGL156W_misf_G5 in the endoplasmic reticulum. YGL156W_Survaliancecplx formation of misfoled protein_Yos9p_Hrd3p_Hrd1p_Usa1p_Der1p, no gene assigned.
- YGL156W_misf → YGL156W_misf2 in the endoplasmic reticulum. YGL156W_cycle_accumulation, no gene assigned.
- 270 H2O + 270 ATP + YGL156W_misf2 → 270 H+ + 270 phosphate + 270 ADP + YGL156W_misfolding_acc in the endoplasmic reticulum. YGL156W cycle accumulation sec acc kar2p complex, no gene assigned.
- YGL156W_misf_G6 → YGL156W_misfolding in the cytoplasm. YGL156W ERAD sec Dsk2p Rad23p Uba1p complex, no gene assigned.
- YGL156W_misfolding → YGL156W_subunit in the cytoplasm. YGL156W_degradation_misfolding_c, no gene assigned.
- 1407 H2O + 1407 ATP + YGL156W_subunit → 1407 H+ + 1407 phosphate + 65 L-glutamate + 20 L-methionine + 47 L-alanine + 44 L-glutamine + 1407 ADP + 70 L-aspartate + 65 L-glycine + 48 L-arginine + 57 L-asparagine + 89 L-serine + 17 L-cysteine + 27 L-histidine + 63 L-isoleucine + 47 L-proline + 59 L-threonine + 26 L-tryptophan + 46 L-tyrosine + 87 L-leucine + 84 L-lysine + 59 L-phenylalanine + 64 L-valine in the cytoplasm. r_YGL156W_subunit_degradation, no gene assigned.
- H2O + GTP + YGL156W → H+ + phosphate + GDP + YGL156W_COP_coated in the endoplasmic reticulum. YGL156W_s_COPII_normal_ERGL1A_sec_Sec12p_Sar1p_Sec23p_Sec24p_Erv29p_Bet1p_Bos1p_complex Pre budding complex forming for soluble proteins, no gene assigned.
- YGL156W → YGL156W_mature in the Golgi. YGL156W Mature, no gene assigned.
- 24 H2O + 24 ATP + YGL167C → 24 H+ + 24 phosphate + 24 ADP + YGL167C_misf in the endoplasmic reticulum. YGL167C ERAD misfold sec Kar2p complex, no gene assigned.
- YGL167C_misf → YGL167C_misf_G1 in the endoplasmic reticulum. YGL167C_ERAD2B, no gene assigned.
- YGL167C_misf_G1 → YGL167C_misf_G2 in the endoplasmic reticulum. YGL167C_ER no real function3, no gene assigned.
- YGL167C_misf_G2 → YGL167C_misf_G3 in the endoplasmic reticulum. YGL167C_ER no real function4, no gene assigned.
- YGL167C_misf_G3 → YGL167C_misf_G4 in the endoplasmic reticulum. YGL167C_GPImisfoldII, no gene assigned.
- YGL167C_misf_G4 → YGL167C_misf_G5 in the endoplasmic reticulum. YGL167C_Survaliancecplx formation of misfoled protein_Yos9p_Hrd3p_Hrd1p_Usa1p_Der1p, no gene assigned.
- YGL167C_misf → YGL167C_misf2 in the endoplasmic reticulum. YGL167C_cycle_accumulation, no gene assigned.
- 240 H2O + 240 ATP + YGL167C_misf2 → 240 H+ + 240 phosphate + 240 ADP + YGL167C_misfolding_acc in the endoplasmic reticulum. YGL167C cycle accumulation sec acc kar2p complex, no gene assigned.
- YGL167C_misf_G6 → YGL167C_misfolding in the cytoplasm. YGL167C ERAD sec Dsk2p Rad23p Uba1p complex, no gene assigned.
- YGL167C_misfolding → YGL167C_subunit in the cytoplasm. YGL167C_degradation_misfolding_c, no gene assigned.
- 1235 H2O + 1235 ATP + YGL167C_subunit → 1235 H+ + 1235 phosphate + 58 L-glutamate + 32 L-methionine + 60 L-alanine + 22 L-glutamine + 1235 ADP + 57 L-aspartate + 55 L-glycine + 35 L-arginine + 58 L-asparagine + 75 L-serine + 14 L-cysteine + 13 L-histidine + 74 L-isoleucine + 35 L-proline + 66 L-threonine + 4 L-tryptophan + 12 L-tyrosine + 105 L-leucine + 63 L-lysine + 43 L-phenylalanine + 70 L-valine in the cytoplasm. r_YGL167C_subunit_degradation, no gene assigned.
- H2O + GTP + YGL167C → H+ + phosphate + GDP + YGL167C_COP_coated in the endoplasmic reticulum. YGL167C_COPII_TransM_ERGL1B_sec_Sec12p_Sar1p_Sec23p_Sec24p_Bet1p_Bos1p_complex Pre budding complex forming for soluble proteins, no gene assigned.
- YGL167C → YGL167C_mature in the Golgi. YGL167C Mature, no gene assigned.
- 15 H2O + 15 ATP + YGL186C → 15 H+ + 15 phosphate + 15 ADP + YGL186C_misf in the endoplasmic reticulum. YGL186C ERAD misfold sec Kar2p complex, no gene assigned.
- YGL186C_misf → YGL186C_misf_G1 in the endoplasmic reticulum. YGL186C_ERAD2B, no gene assigned.
- YGL186C_misf_G1 → YGL186C_misf_G2 in the endoplasmic reticulum. YGL186C_ER no real function3, no gene assigned.
- YGL186C_misf_G2 → YGL186C_misf_G3 in the endoplasmic reticulum. YGL186C_ER no real function4, no gene assigned.
- YGL186C_misf_G3 → YGL186C_misf_G4 in the endoplasmic reticulum. YGL186C_GPImisfoldII, no gene assigned.
- YGL186C_misf_G4 → YGL186C_misf_G5 in the endoplasmic reticulum. YGL186C_Survaliancecplx formation of misfoled protein_Yos9p_Hrd3p_Hrd1p_Usa1p_Der1p, no gene assigned.
- YGL186C_misf → YGL186C_misf2 in the endoplasmic reticulum. YGL186C_cycle_accumulation, no gene assigned.
- 150 H2O + 150 ATP + YGL186C_misf2 → 150 H+ + 150 phosphate + 150 ADP + YGL186C_misfolding_acc in the endoplasmic reticulum. YGL186C cycle accumulation sec acc kar2p complex, no gene assigned.
- YGL186C_misf_G6 → YGL186C_misfolding in the cytoplasm. YGL186C ERAD sec Dsk2p Rad23p Uba1p complex, no gene assigned.
- YGL186C_misfolding → YGL186C_subunit in the cytoplasm. YGL186C_degradation_misfolding_c, no gene assigned.
- 752 H2O + 752 ATP + YGL186C_subunit → 752 H+ + 752 phosphate + 23 L-glutamate + 17 L-methionine + 40 L-alanine + 9 L-glutamine + 752 ADP + 15 L-aspartate + 47 L-glycine + 21 L-arginine + 20 L-asparagine + 55 L-serine + 13 L-cysteine + 10 L-histidine + 43 L-isoleucine + 17 L-proline + 33 L-threonine + 18 L-tryptophan + 25 L-tyrosine + 55 L-leucine + 28 L-lysine + 39 L-phenylalanine + 52 L-valine in the cytoplasm. r_YGL186C_subunit_degradation, no gene assigned.
- H2O + GTP + YGL186C → H+ + phosphate + GDP + YGL186C_COP_coated in the endoplasmic reticulum. YGL186C_COPII_TransM_ERGL1B_sec_Sec12p_Sar1p_Sec23p_Sec24p_Bet1p_Bos1p_complex Pre budding complex forming for soluble proteins, no gene assigned.
- YGL186C → YGL186C_mature in the Golgi. YGL186C Mature, no gene assigned.
- YGL187C_peptide → YGL187C_folding in the mitochondrion. YGL187C folding into m, no gene assigned.
- YGL187C_folding → YGL187C_misfolding in the mitochondrion. YGL187C Misfolding, no gene assigned.
- YGL187C_misfolding → YGL187C_subunit in the mitochondrion. YGL187C Misfolding, no gene assigned.
- YGL191W_peptide → YGL191W_folding in the mitochondrion. YGL191W folding into m, no gene assigned.
- YGL191W_folding → YGL191W_misfolding in the mitochondrion. YGL191W Misfolding, no gene assigned.
- YGL191W_misfolding → YGL191W_subunit in the mitochondrion. YGL191W Misfolding, no gene assigned.
- YGL205W_peptide → YGL205W_folding in the peroxisome. YGL205W folding into p, no gene assigned.
- YGL205W_folding → YGL205W_misfolding in the peroxisome. YGL205W Misfolding, no gene assigned.
- YGL205W_misfolding → YGL205W_subunit in the peroxisome. YGL205W Misfolding, no gene assigned.
- YGL225W_misfolding → YGL225W_subunit in the cytoplasm. YGL225W_degradation_misfolding_c, no gene assigned.
- 438 H2O + 438 ATP + YGL225W_subunit → 438 H+ + 438 phosphate + 5 L-glutamate + 13 L-methionine + 29 L-alanine + 8 L-glutamine + 438 ADP + 8 L-aspartate + 19 L-glycine + 7 L-arginine + 20 L-asparagine + 37 L-serine + 6 L-cysteine + 2 L-histidine + 28 L-isoleucine + 9 L-proline + 20 L-threonine + 6 L-tryptophan + 11 L-tyrosine + 41 L-leucine + 17 L-lysine + 26 L-phenylalanine + 26 L-valine in the cytoplasm. r_YGL225W_subunit_degradation, no gene assigned.
- 4 GDP-alpha-D-mannose + YGL225W_M8 → 4 GDP + YGL225W_M8_GNG_G1 in the Golgi. YGL225W M8 GLNG Golgi N linked glycosylation I sec Och1p complex, no gene assigned.
- 36 GDP-alpha-D-mannose + YGL225W_M8_GNG_G1 → 36 GDP + YGL225W_M8_GNG_G2 in the Golgi. YGL225W M8 GLNG Golgi N linked glycosylation II sec MPOLI complex, no gene assigned.
- 120 GDP-alpha-D-mannose + YGL225W_M8_GNG_G2 → 120 GDP + YGL225W_M8_GNG_G3 in the Golgi. YGL225W M8 GLNG Golgi N linked glycosylation III sec MPoLII complex, no gene assigned.
- 4 GDP-alpha-D-mannose + YGL225W_M8_GNG_G3 → 4 GDP + YGL225W_M8_GNG_G4 in the Golgi. YGL225W M8 GLNG Golgi N linked glycosylation II sec Mnn1p Mnn2p Mnn5p complex, no gene assigned.
- YGL225W_M8_GNG_G4 → YGL225W_M8_GNG_G4_mature in the Golgi. YGL225W_M8_GNG_G4 Mature, no gene assigned.
- YGL253W_peptide → YGL253W_folding in the nucleus. YGL253W folding into n, no gene assigned.
- YGL253W_folding → YGL253W_misfolding in the nucleus. YGL253W Misfolding, no gene assigned.
- YGL253W_misfolding → YGL253W_subunit in the nucleus. YGL253W Misfolding, no gene assigned.
- 9 H2O + 9 ATP + YGL255W → 9 H+ + 9 phosphate + 9 ADP + YGL255W_misf in the endoplasmic reticulum. YGL255W ERAD misfold sec Kar2p complex, no gene assigned.
- YGL255W_misf → YGL255W_misf_G1 in the endoplasmic reticulum. YGL255W_ERAD2B, no gene assigned.
- YGL255W_misf_G1 → YGL255W_misf_G2 in the endoplasmic reticulum. YGL255W_ER no real function3, no gene assigned.
- YGL255W_misf_G2 → YGL255W_misf_G3 in the endoplasmic reticulum. YGL255W_ER no real function4, no gene assigned.
- YGL255W_misf_G3 → YGL255W_misf_G4 in the endoplasmic reticulum. YGL255W_GPImisfoldII, no gene assigned.
- YGL255W_misf_G4 → YGL255W_misf_G5 in the endoplasmic reticulum. YGL255W_Survaliancecplx formation of misfoled protein_Yos9p_Hrd3p_Hrd1p_Usa1p_Der1p, no gene assigned.
- YGL255W_misf → YGL255W_misf2 in the endoplasmic reticulum. YGL255W_cycle_accumulation, no gene assigned.
- 90 H2O + 90 ATP + YGL255W_misf2 → 90 H+ + 90 phosphate + 90 ADP + YGL255W_misfolding_acc in the endoplasmic reticulum. YGL255W cycle accumulation sec acc kar2p complex, no gene assigned.
- YGL255W_misf_G6 → YGL255W_misfolding in the cytoplasm. YGL255W ERAD sec Dsk2p Rad23p Uba1p complex, no gene assigned.
- YGL255W_misfolding → YGL255W_subunit in the cytoplasm. YGL255W_degradation_misfolding_c, no gene assigned.
- 488 H2O + 488 ATP + YGL255W_subunit → 488 H+ + 488 phosphate + 14 L-glutamate + 8 L-methionine + 26 L-alanine + 8 L-glutamine + 488 ADP + 18 L-aspartate + 34 L-glycine + 13 L-arginine + 14 L-asparagine + 30 L-serine + 6 L-cysteine + 7 L-histidine + 23 L-isoleucine + 12 L-proline + 29 L-threonine + 11 L-tryptophan + 16 L-tyrosine + 37 L-leucine + 12 L-lysine + 25 L-phenylalanine + 34 L-valine in the cytoplasm. r_YGL255W_subunit_degradation, no gene assigned.
- H2O + GTP + YGL255W → H+ + phosphate + GDP + YGL255W_COP_coated in the endoplasmic reticulum. YGL255W_COPII_TransM_ERGL1B_sec_Sec12p_Sar1p_Sec23p_Sec24p_Bet1p_Bos1p_complex Pre budding complex forming for soluble proteins, no gene assigned.
- YGL255W → YGL255W_mature in the Golgi. YGL255W Mature, no gene assigned.
- YGL256W_peptide → YGL256W_folding in the mitochondrion. YGL256W folding into m, no gene assigned.
- YGL256W_folding → YGL256W_misfolding in the mitochondrion. YGL256W Misfolding, no gene assigned.
- YGL256W_misfolding → YGL256W_subunit in the mitochondrion. YGL256W Misfolding, no gene assigned.
- YGR010W_peptide → YGR010W_folding in the nucleus. YGR010W folding into n, no gene assigned.
- YGR010W_folding → YGR010W_misfolding in the nucleus. YGR010W Misfolding, no gene assigned.
- YGR010W_misfolding → YGR010W_subunit in the nucleus. YGR010W Misfolding, no gene assigned.
- YGR012W_peptide → YGR012W_folding in the mitochondrion. YGR012W folding into m, no gene assigned.
- YGR012W_folding → YGR012W_misfolding in the mitochondrion. YGR012W Misfolding, no gene assigned.
- YGR012W_misfolding → YGR012W_subunit in the mitochondrion. YGR012W Misfolding, no gene assigned.
- 3 H2O + 3 ATP + YGR020C → 3 H+ + 3 phosphate + 3 ADP + YGR020C_misf in the endoplasmic reticulum. YGR020C ERAD misfold sec Kar2p complex, no gene assigned.
- YGR020C_misf → YGR020C_misf_G1 in the endoplasmic reticulum. YGR020C_ERAD2B, no gene assigned.
- YGR020C_misf_G1 → YGR020C_misf_G2 in the endoplasmic reticulum. YGR020C_ER no real function3, no gene assigned.
- YGR020C_misf_G2 → YGR020C_misf_G3 in the endoplasmic reticulum. YGR020C_ER no real function4, no gene assigned.
- YGR020C_misf_G3 → YGR020C_misf_G4 in the endoplasmic reticulum. YGR020C_GPImisfoldII, no gene assigned.
- YGR020C_misf_G4 → YGR020C_misf_G5 in the endoplasmic reticulum. YGR020C_Survaliancecplx formation of misfoled protein_Yos9p_Hrd3p_Hrd1p_Usa1p_Der1p, no gene assigned.
- YGR020C_misf → YGR020C_misf2 in the endoplasmic reticulum. YGR020C_cycle_accumulation, no gene assigned.
- 30 H2O + 30 ATP + YGR020C_misf2 → 30 H+ + 30 phosphate + 30 ADP + YGR020C_misfolding_acc in the endoplasmic reticulum. YGR020C cycle accumulation sec acc kar2p complex, no gene assigned.
- YGR020C_misf_G6 → YGR020C_misfolding in the cytoplasm. YGR020C ERAD sec Dsk2p Rad23p Uba1p complex, no gene assigned.
- YGR020C_misfolding → YGR020C_subunit in the cytoplasm. YGR020C_degradation_misfolding_c, no gene assigned.
- 153 H2O + 153 ATP + YGR020C_subunit → 153 H+ + 153 phosphate + 13 L-glutamate + 2 L-methionine + 9 L-alanine + 4 L-glutamine + 153 ADP + 9 L-aspartate + 5 L-glycine + 6 L-arginine + 5 L-asparagine + 3 L-serine + 3 L-histidine + 12 L-isoleucine + 5 L-proline + 11 L-threonine + 2 L-tyrosine + 9 L-leucine + 9 L-lysine + 7 L-phenylalanine + 5 L-valine in the cytoplasm. r_YGR020C_subunit_degradation, no gene assigned.
- H2O + GTP + YGR020C → H+ + phosphate + GDP + YGR020C_COP_coated in the endoplasmic reticulum. YGR020C_s_COPII_normal_ERGL1A_sec_Sec12p_Sar1p_Sec23p_Sec24p_Erv29p_Bet1p_Bos1p_complex Pre budding complex forming for soluble proteins, no gene assigned.
- YGR020C → YGR020C_mature in the Golgi. YGR020C Mature, no gene assigned.
- 47 H2O + 47 ATP + YGR032W → 47 H+ + 47 phosphate + 47 ADP + YGR032W_misf in the endoplasmic reticulum. YGR032W ERAD misfold sec Kar2p complex, no gene assigned.
- YGR032W_misf → YGR032W_misf_G1 in the endoplasmic reticulum. YGR032W_ERAD2B, no gene assigned.
- YGR032W_misf_G1 → YGR032W_misf_G2 in the endoplasmic reticulum. YGR032W_ER no real function3, no gene assigned.
- YGR032W_misf_G2 → YGR032W_misf_G3 in the endoplasmic reticulum. YGR032W_ER no real function4, no gene assigned.
- YGR032W_misf_G3 → YGR032W_misf_G4 in the endoplasmic reticulum. YGR032W_GPImisfoldII, no gene assigned.
- YGR032W_misf_G4 → YGR032W_misf_G5 in the endoplasmic reticulum. YGR032W_Survaliancecplx formation of misfoled protein_Yos9p_Hrd3p_Hrd1p_Usa1p_Der1p, no gene assigned.
- YGR032W_misf → YGR032W_misf2 in the endoplasmic reticulum. YGR032W_cycle_accumulation, no gene assigned.
- 470 H2O + 470 ATP + YGR032W_misf2 → 470 H+ + 470 phosphate + 470 ADP + YGR032W_misfolding_acc in the endoplasmic reticulum. YGR032W cycle accumulation sec acc kar2p complex, no gene assigned.
- YGR032W_misf_G6 → YGR032W_misfolding in the cytoplasm. YGR032W ERAD sec Dsk2p Rad23p Uba1p complex, no gene assigned.
- YGR032W_misfolding → YGR032W_subunit in the cytoplasm. YGR032W_degradation_misfolding_c, no gene assigned.
- 2463 H2O + 2463 ATP + YGR032W_subunit → 2463 H+ + 2463 phosphate + 95 L-glutamate + 54 L-methionine + 128 L-alanine + 81 L-glutamine + 2463 ADP + 98 L-aspartate + 120 L-glycine + 101 L-arginine + 80 L-asparagine + 122 L-serine + 32 L-cysteine + 43 L-histidine + 132 L-isoleucine + 94 L-proline + 103 L-threonine + 37 L-tryptophan + 102 L-tyrosine + 174 L-leucine + 83 L-lysine + 116 L-phenylalanine + 101 L-valine in the cytoplasm. r_YGR032W_subunit_degradation, no gene assigned.
- H2O + GTP + YGR032W → H+ + phosphate + GDP + YGR032W_COP_coated in the endoplasmic reticulum. YGR032W_COPII_TransM_ERGL1B_sec_Sec12p_Sar1p_Sec23p_Sec24p_Bet1p_Bos1p_complex Pre budding complex forming for soluble proteins, no gene assigned.
- YGR032W → YGR032W_mature in the Golgi. YGR032W Mature, no gene assigned.
- 6 H2O + 6 ATP + YGR036C → 6 H+ + 6 phosphate + 6 ADP + YGR036C_misf in the endoplasmic reticulum. YGR036C ERAD misfold sec Kar2p complex, no gene assigned.
- YGR036C_misf → YGR036C_misf_G1 in the endoplasmic reticulum. YGR036C_ERAD2B, no gene assigned.
- YGR036C_misf_G1 → YGR036C_misf_G2 in the endoplasmic reticulum. YGR036C_ER no real function3, no gene assigned.
- YGR036C_misf_G2 → YGR036C_misf_G3 in the endoplasmic reticulum. YGR036C_ER no real function4, no gene assigned.
- YGR036C_misf_G3 → YGR036C_misf_G4 in the endoplasmic reticulum. YGR036C_GPImisfoldII, no gene assigned.
- YGR036C_misf_G4 → YGR036C_misf_G5 in the endoplasmic reticulum. YGR036C sec Cue1p Ubc6p Ubc7p Hrd1p Hrd3p Der1p complex, no gene assigned.
- YGR036C_misf_G4 → YGR036C_misf_G5 in the endoplasmic reticulum. YGR036C_ERADM2_sec_Cue1p_Ubc6p_Ubc7p_Doa10p_complex, no gene assigned.
- YGR036C_misf → YGR036C_misf2 in the endoplasmic reticulum. YGR036C_cycle_accumulation, no gene assigned.
- 60 H2O + 60 ATP + YGR036C_misf2 → 60 H+ + 60 phosphate + 60 ADP + YGR036C_misfolding_acc in the endoplasmic reticulum. YGR036C cycle accumulation sec acc kar2p complex, no gene assigned.
- YGR036C_misf_G6 → YGR036C_misfolding in the cytoplasm. YGR036C ERAD sec Dsk2p Rad23p Uba1p complex, no gene assigned.
- YGR036C_misfolding → YGR036C_subunit in the cytoplasm. YGR036C_degradation_misfolding_c, no gene assigned.
- 310 H2O + 310 ATP + YGR036C_subunit → 310 H+ + 310 phosphate + 7 L-glutamate + 7 L-methionine + 14 L-alanine + 6 L-glutamine + 310 ADP + 9 L-aspartate + 11 L-glycine + 10 L-arginine + 18 L-asparagine + 21 L-serine + 5 L-cysteine + 4 L-histidine + 21 L-isoleucine + 8 L-proline + 9 L-threonine + 4 L-tryptophan + 14 L-tyrosine + 27 L-leucine + 10 L-lysine + 23 L-phenylalanine + 12 L-valine in the cytoplasm. r_YGR036C_subunit_degradation, no gene assigned.
- H2O + GTP + YGR036C → H+ + phosphate + GDP + YGR036C_COP_coated in the endoplasmic reticulum. YGR036C_COPII_TransM_ERGL1B_sec_Sec12p_Sar1p_Sec23p_Sec24p_Bet1p_Bos1p_complex Pre budding complex forming for soluble proteins, no gene assigned.
- YGR036C → YGR036C_mature in the Golgi. YGR036C Mature, no gene assigned.
- YGR043C_peptide → YGR043C_folding in the nucleus. YGR043C folding into n, no gene assigned.
- YGR043C_folding → YGR043C_misfolding in the nucleus. YGR043C Misfolding, no gene assigned.
- YGR043C_misfolding → YGR043C_subunit in the nucleus. YGR043C Misfolding, no gene assigned.
- YGR046W_peptide → YGR046W_folding in the mitochondrion. YGR046W folding into m, no gene assigned.
- YGR046W_folding → YGR046W_misfolding in the mitochondrion. YGR046W Misfolding, no gene assigned.
- YGR046W_misfolding → YGR046W_subunit in the mitochondrion. YGR046W Misfolding, no gene assigned.
- 14 H2O + 14 ATP + YGR055W → 14 H+ + 14 phosphate + 14 ADP + YGR055W_misf in the endoplasmic reticulum. YGR055W ERAD misfold sec Kar2p complex, no gene assigned.
- YGR055W_misf → YGR055W_misf_G1 in the endoplasmic reticulum. YGR055W_ERAD2B, no gene assigned.
- YGR055W_misf_G1 → YGR055W_misf_G2 in the endoplasmic reticulum. YGR055W_ER no real function3, no gene assigned.
- YGR055W_misf_G2 → YGR055W_misf_G3 in the endoplasmic reticulum. YGR055W_ER no real function4, no gene assigned.
- YGR055W_misf_G3 → YGR055W_misf_G4 in the endoplasmic reticulum. YGR055W_GPImisfoldII, no gene assigned.
- YGR055W_misf_G4 → YGR055W_misf_G5 in the endoplasmic reticulum. YGR055W_Survaliancecplx formation of misfoled protein_Yos9p_Hrd3p_Hrd1p_Usa1p_Der1p, no gene assigned.
- YGR055W_misf → YGR055W_misf2 in the endoplasmic reticulum. YGR055W_cycle_accumulation, no gene assigned.
- 140 H2O + 140 ATP + YGR055W_misf2 → 140 H+ + 140 phosphate + 140 ADP + YGR055W_misfolding_acc in the endoplasmic reticulum. YGR055W cycle accumulation sec acc kar2p complex, no gene assigned.
- YGR055W_misf_G6 → YGR055W_misfolding in the cytoplasm. YGR055W ERAD sec Dsk2p Rad23p Uba1p complex, no gene assigned.
- YGR055W_misfolding → YGR055W_subunit in the cytoplasm. YGR055W_degradation_misfolding_c, no gene assigned.
- 746 H2O + 746 ATP + YGR055W_subunit → 746 H+ + 746 phosphate + 22 L-glutamate + 11 L-methionine + 48 L-alanine + 20 L-glutamine + 746 ADP + 17 L-aspartate + 54 L-glycine + 13 L-arginine + 31 L-asparagine + 40 L-serine + 6 L-cysteine + 5 L-histidine + 55 L-isoleucine + 19 L-proline + 27 L-threonine + 13 L-tryptophan + 27 L-tyrosine + 50 L-leucine + 27 L-lysine + 42 L-phenylalanine + 48 L-valine in the cytoplasm. r_YGR055W_subunit_degradation, no gene assigned.
- H2O + GTP + YGR055W → H+ + phosphate + GDP + YGR055W_COP_coated in the endoplasmic reticulum. YGR055W_COPII_TransM_ERGL1B_sec_Sec12p_Sar1p_Sec23p_Sec24p_Bet1p_Bos1p_complex Pre budding complex forming for soluble proteins, no gene assigned.
- YGR055W → YGR055W_mature in the Golgi. YGR055W Mature, no gene assigned.
- 8 H2O + 8 ATP + YGR060W → 8 H+ + 8 phosphate + 8 ADP + YGR060W_misf in the endoplasmic reticulum. YGR060W ERAD misfold sec Kar2p complex, no gene assigned.
- YGR060W_misf → YGR060W_misf_G1 in the endoplasmic reticulum. YGR060W_ERAD2B, no gene assigned.
- YGR060W_misf_G1 → YGR060W_misf_G2 in the endoplasmic reticulum. YGR060W_ER no real function3, no gene assigned.
- YGR060W_misf_G2 → YGR060W_misf_G3 in the endoplasmic reticulum. YGR060W_ER no real function4, no gene assigned.
- YGR060W_misf_G3 → YGR060W_misf_G4 in the endoplasmic reticulum. YGR060W_GPImisfoldII, no gene assigned.
- YGR060W_misf_G4 → YGR060W_misf_G5 in the endoplasmic reticulum. YGR060W_Survaliancecplx formation of misfoled protein_Yos9p_Hrd3p_Hrd1p_Usa1p_Der1p, no gene assigned.
- YGR060W_misf → YGR060W_misf2 in the endoplasmic reticulum. YGR060W_cycle_accumulation, no gene assigned.
- 80 H2O + 80 ATP + YGR060W_misf2 → 80 H+ + 80 phosphate + 80 ADP + YGR060W_misfolding_acc in the endoplasmic reticulum. YGR060W cycle accumulation sec acc kar2p complex, no gene assigned.
- YGR060W_misf_G6 → YGR060W_misfolding in the cytoplasm. YGR060W ERAD sec Dsk2p Rad23p Uba1p complex, no gene assigned.
- YGR060W_misfolding → YGR060W_subunit in the cytoplasm. YGR060W_degradation_misfolding_c, no gene assigned.
- 374 H2O + 374 ATP + YGR060W_subunit → 374 H+ + 374 phosphate + 16 L-glutamate + 11 L-methionine + 21 L-alanine + 9 L-glutamine + 374 ADP + 8 L-aspartate + 13 L-glycine + 10 L-arginine + 9 L-asparagine + 14 L-serine + 5 L-cysteine + 18 L-histidine + 13 L-isoleucine + 15 L-proline + 14 L-threonine + 12 L-tryptophan + 19 L-tyrosine + 31 L-leucine + 16 L-lysine + 23 L-phenylalanine + 12 L-valine in the cytoplasm. r_YGR060W_subunit_degradation, no gene assigned.
- H2O + GTP + YGR060W → H+ + phosphate + GDP + YGR060W_COP_coated in the endoplasmic reticulum. YGR060W_COPII_TransM_ERGL1B_sec_Sec12p_Sar1p_Sec23p_Sec24p_Bet1p_Bos1p_complex Pre budding complex forming for soluble proteins, no gene assigned.
- YGR060W → YGR060W_mature in the Golgi. YGR060W Mature, no gene assigned.
- YGR062C_peptide → YGR062C_folding in the mitochondrion. YGR062C folding into m, no gene assigned.
- YGR062C_folding → YGR062C_misfolding in the mitochondrion. YGR062C Misfolding, no gene assigned.
- YGR062C_misfolding → YGR062C_subunit in the mitochondrion. YGR062C Misfolding, no gene assigned.
- 15 H2O + 15 ATP + YGR065C → 15 H+ + 15 phosphate + 15 ADP + YGR065C_misf in the endoplasmic reticulum. YGR065C ERAD misfold sec Kar2p complex, no gene assigned.
- YGR065C_misf → YGR065C_misf_G1 in the endoplasmic reticulum. YGR065C_ERAD2B, no gene assigned.
- YGR065C_misf_G1 → YGR065C_misf_G2 in the endoplasmic reticulum. YGR065C_ER no real function3, no gene assigned.
- YGR065C_misf_G2 → YGR065C_misf_G3 in the endoplasmic reticulum. YGR065C_ER no real function4, no gene assigned.
- YGR065C_misf_G3 → YGR065C_misf_G4 in the endoplasmic reticulum. YGR065C_GPImisfoldII, no gene assigned.
- YGR065C_misf_G4 → YGR065C_misf_G5 in the endoplasmic reticulum. YGR065C_Survaliancecplx formation of misfoled protein_Yos9p_Hrd3p_Hrd1p_Usa1p_Der1p, no gene assigned.
- YGR065C_misf → YGR065C_misf2 in the endoplasmic reticulum. YGR065C_cycle_accumulation, no gene assigned.
- 150 H2O + 150 ATP + YGR065C_misf2 → 150 H+ + 150 phosphate + 150 ADP + YGR065C_misfolding_acc in the endoplasmic reticulum. YGR065C cycle accumulation sec acc kar2p complex, no gene assigned.
- YGR065C_misf_G6 → YGR065C_misfolding in the cytoplasm. YGR065C ERAD sec Dsk2p Rad23p Uba1p complex, no gene assigned.
- YGR065C_misfolding → YGR065C_subunit in the cytoplasm. YGR065C_degradation_misfolding_c, no gene assigned.
- 770 H2O + 770 ATP + YGR065C_subunit → 770 H+ + 770 phosphate + 25 L-glutamate + 12 L-methionine + 44 L-alanine + 11 L-glutamine + 770 ADP + 26 L-aspartate + 25 L-glycine + 27 L-arginine + 28 L-asparagine + 47 L-serine + 13 L-cysteine + 10 L-histidine + 39 L-isoleucine + 25 L-proline + 32 L-threonine + 23 L-tryptophan + 38 L-tyrosine + 54 L-leucine + 39 L-lysine + 42 L-phenylalanine + 34 L-valine in the cytoplasm. r_YGR065C_subunit_degradation, no gene assigned.
- H2O + GTP + YGR065C → H+ + phosphate + GDP + YGR065C_COP_coated in the endoplasmic reticulum. YGR065C_COPII_TransM_ERGL1B_sec_Sec12p_Sar1p_Sec23p_Sec24p_Bet1p_Bos1p_complex Pre budding complex forming for soluble proteins, no gene assigned.
- YGR065C → YGR065C_mature in the Golgi. YGR065C Mature, no gene assigned.
- YGR096W_peptide → YGR096W_folding in the mitochondrion. YGR096W folding into m, no gene assigned.
- YGR096W_folding → YGR096W_misfolding in the mitochondrion. YGR096W Misfolding, no gene assigned.
- YGR096W_misfolding → YGR096W_subunit in the mitochondrion. YGR096W Misfolding, no gene assigned.
- YGR110W_peptide → YGR110W_folding in the mitochondrion. YGR110W folding into m, no gene assigned.
- YGR110W_folding → YGR110W_misfolding in the mitochondrion. YGR110W Misfolding, no gene assigned.
- YGR110W_misfolding → YGR110W_subunit in the mitochondrion. YGR110W Misfolding, no gene assigned.
- 12 H2O + 12 ATP + YGR121C → 12 H+ + 12 phosphate + 12 ADP + YGR121C_misf in the endoplasmic reticulum. YGR121C ERAD misfold sec Kar2p complex, no gene assigned.
- YGR121C_misf → YGR121C_misf_G1 in the endoplasmic reticulum. YGR121C_ERAD2B, no gene assigned.
- YGR121C_misf_G1 → YGR121C_misf_G2 in the endoplasmic reticulum. YGR121C_ER no real function3, no gene assigned.
- YGR121C_misf_G2 → YGR121C_misf_G3 in the endoplasmic reticulum. YGR121C_ER no real function4, no gene assigned.
- YGR121C_misf_G3 → YGR121C_misf_G4 in the endoplasmic reticulum. YGR121C_GPImisfoldII, no gene assigned.
- YGR121C_misf_G4 → YGR121C_misf_G5 in the endoplasmic reticulum. YGR121C_Survaliancecplx formation of misfoled protein_Yos9p_Hrd3p_Hrd1p_Usa1p_Der1p, no gene assigned.
- YGR121C_misf → YGR121C_misf2 in the endoplasmic reticulum. YGR121C_cycle_accumulation, no gene assigned.
- 120 H2O + 120 ATP + YGR121C_misf2 → 120 H+ + 120 phosphate + 120 ADP + YGR121C_misfolding_acc in the endoplasmic reticulum. YGR121C cycle accumulation sec acc kar2p complex, no gene assigned.
- YGR121C_misf_G6 → YGR121C_misfolding in the cytoplasm. YGR121C ERAD sec Dsk2p Rad23p Uba1p complex, no gene assigned.
- YGR121C_misfolding → YGR121C_subunit in the cytoplasm. YGR121C_degradation_misfolding_c, no gene assigned.
- 612 H2O + 612 ATP + YGR121C_subunit → 612 H+ + 612 phosphate + 21 L-glutamate + 15 L-methionine + 44 L-alanine + 10 L-glutamine + 612 ADP + 19 L-aspartate + 48 L-glycine + 17 L-arginine + 21 L-asparagine + 38 L-serine + 8 L-cysteine + 8 L-histidine + 34 L-isoleucine + 12 L-proline + 20 L-threonine + 16 L-tryptophan + 24 L-tyrosine + 46 L-leucine + 15 L-lysine + 24 L-phenylalanine + 32 L-valine in the cytoplasm. r_YGR121C_subunit_degradation, no gene assigned.
- H2O + GTP + YGR121C → H+ + phosphate + GDP + YGR121C_COP_coated in the endoplasmic reticulum. YGR121C_COPII_TransM_ERGL1B_sec_Sec12p_Sar1p_Sec23p_Sec24p_Bet1p_Bos1p_complex Pre budding complex forming for soluble proteins, no gene assigned.
- YGR121C → YGR121C_mature in the Golgi. YGR121C Mature, no gene assigned.
- 15 H2O + 15 ATP + YGR138C → 15 H+ + 15 phosphate + 15 ADP + YGR138C_misf in the endoplasmic reticulum. YGR138C ERAD misfold sec Kar2p complex, no gene assigned.
- YGR138C_misf → YGR138C_misf_G1 in the endoplasmic reticulum. YGR138C_ERAD2B, no gene assigned.
- YGR138C_misf_G1 → YGR138C_misf_G2 in the endoplasmic reticulum. YGR138C_ER no real function3, no gene assigned.
- YGR138C_misf_G2 → YGR138C_misf_G3 in the endoplasmic reticulum. YGR138C_ER no real function4, no gene assigned.
- YGR138C_misf_G3 → YGR138C_misf_G4 in the endoplasmic reticulum. YGR138C_GPImisfoldII, no gene assigned.
- YGR138C_misf_G4 → YGR138C_misf_G5 in the endoplasmic reticulum. YGR138C_Survaliancecplx formation of misfoled protein_Yos9p_Hrd3p_Hrd1p_Usa1p_Der1p, no gene assigned.
- YGR138C_misf → YGR138C_misf2 in the endoplasmic reticulum. YGR138C_cycle_accumulation, no gene assigned.
- 150 H2O + 150 ATP + YGR138C_misf2 → 150 H+ + 150 phosphate + 150 ADP + YGR138C_misfolding_acc in the endoplasmic reticulum. YGR138C cycle accumulation sec acc kar2p complex, no gene assigned.
- YGR138C_misf_G6 → YGR138C_misfolding in the cytoplasm. YGR138C ERAD sec Dsk2p Rad23p Uba1p complex, no gene assigned.
- YGR138C_misfolding → YGR138C_subunit in the cytoplasm. YGR138C_degradation_misfolding_c, no gene assigned.
- 798 H2O + 798 ATP + YGR138C_subunit → 798 H+ + 798 phosphate + 33 L-glutamate + 22 L-methionine + 57 L-alanine + 18 L-glutamine + 798 ADP + 15 L-aspartate + 45 L-glycine + 21 L-arginine + 22 L-asparagine + 51 L-serine + 13 L-cysteine + 6 L-histidine + 38 L-isoleucine + 33 L-proline + 35 L-threonine + 13 L-tryptophan + 27 L-tyrosine + 60 L-leucine + 26 L-lysine + 33 L-phenylalanine + 47 L-valine in the cytoplasm. r_YGR138C_subunit_degradation, no gene assigned.
- H2O + GTP + YGR138C → H+ + phosphate + GDP + YGR138C_COP_coated in the endoplasmic reticulum. YGR138C_COPII_TransM_ERGL1B_sec_Sec12p_Sar1p_Sec23p_Sec24p_Bet1p_Bos1p_complex Pre budding complex forming for soluble proteins, no gene assigned.
- YGR138C → YGR138C_mature in the Golgi. YGR138C Mature, no gene assigned.
- YGR143W_misfolding → YGR143W_subunit in the cytoplasm. YGR143W_degradation_misfolding_c, no gene assigned.
- 975 H2O + 975 ATP + YGR143W_subunit → 975 H+ + 975 phosphate + 38 L-glutamate + 15 L-methionine + 46 L-alanine + 27 L-glutamine + 975 ADP + 54 L-aspartate + 51 L-glycine + 28 L-arginine + 62 L-asparagine + 87 L-serine + 6 L-cysteine + 16 L-histidine + 35 L-isoleucine + 43 L-proline + 47 L-threonine + 14 L-tryptophan + 45 L-tyrosine + 52 L-leucine + 22 L-lysine + 36 L-phenylalanine + 27 L-valine in the cytoplasm. r_YGR143W_subunit_degradation, no gene assigned.
- 6 GDP-alpha-D-mannose + YGR143W_M8 → 6 GDP + YGR143W_M8_GNG_G1 in the Golgi. YGR143W M8 GLNG Golgi N linked glycosylation I sec Och1p complex, no gene assigned.
- 54 GDP-alpha-D-mannose + YGR143W_M8_GNG_G1 → 54 GDP + YGR143W_M8_GNG_G2 in the Golgi. YGR143W M8 GLNG Golgi N linked glycosylation II sec MPOLI complex, no gene assigned.
- 180 GDP-alpha-D-mannose + YGR143W_M8_GNG_G2 → 180 GDP + YGR143W_M8_GNG_G3 in the Golgi. YGR143W M8 GLNG Golgi N linked glycosylation III sec MPoLII complex, no gene assigned.
- 6 GDP-alpha-D-mannose + YGR143W_M8_GNG_G3 → 6 GDP + YGR143W_M8_GNG_G4 in the Golgi. YGR143W M8 GLNG Golgi N linked glycosylation II sec Mnn1p Mnn2p Mnn5p complex, no gene assigned.
- YGR143W_M8_GNG_G4 → YGR143W_M8_GNG_G4_mature in the Golgi. YGR143W_M8_GNG_G4 Mature, no gene assigned.
- YGR144W_peptide → YGR144W_folding in the nucleus. YGR144W folding into n, no gene assigned.
- YGR144W_folding → YGR144W_misfolding in the nucleus. YGR144W Misfolding, no gene assigned.
- YGR144W_misfolding → YGR144W_subunit in the nucleus. YGR144W Misfolding, no gene assigned.
- YGR154C_peptide → YGR154C_folding in the peroxisome. YGR154C folding into p, no gene assigned.
- YGR154C_folding → YGR154C_misfolding in the peroxisome. YGR154C Misfolding, no gene assigned.
- YGR154C_misfolding → YGR154C_subunit in the peroxisome. YGR154C Misfolding, no gene assigned.
- 22 H2O + 22 ATP + YGR157W → 22 H+ + 22 phosphate + 22 ADP + YGR157W_misf in the endoplasmic reticulum. YGR157W ERAD misfold sec Kar2p complex, no gene assigned.
- YGR157W_misf → YGR157W_misf_G1 in the endoplasmic reticulum. YGR157W_ERAD2B, no gene assigned.
- YGR157W_misf_G1 → YGR157W_misf_G2 in the endoplasmic reticulum. YGR157W_ER no real function3, no gene assigned.